# Cardiolipin Biosynthesis CL(20:3(11Z,14Z,17Z)/14:0/14:0/22:6(4Z,7Z,10Z,13Z,16Z,19Z)) (SMP0307340)

Organism: Mus musculus
Category: Metabolite Pathway / Metabolic

## Reactions among these elements
1. Dihydroxyacetone phosphate + NADH => Glycerol 3-phosphate + NAD; catalysed by Glycerol-3-phosphate dehydrogenase [NAD(+)], cytoplasmic (Gpd1)

## Proteins
Glycerol-3-phosphate dehydrogenase [NAD(+)], cytoplasmic (Gpd1, P13707); Glycerol-3-phosphate dehydrogenase [NAD(+)], cytoplasmic (Gpd1, Q5DTS5); 1-Acyl-sn-glycerol-3-phosphate acyltransferase epsilon (Agpat5, Q9D1E8); 1-acyl-sn-glycerol-3-phosphate acyltransferase epsilon (Agpat5, Q8CGN6); Phosphatidate cytidylyltransferase 2 (Cds2, Q99L43); Phosphatidate cytidylyltransferase 2 (Cds2, Q6NSU1); CDP-diacylglycerol--glycerol-3-phosphate 3-phosphatidyltransferase, mitochondrial (Pgs1, Q8BHF7); CDP-diacylglycerol--glycerol-3-phosphate 3-phosphatidyltransferase, mitochondrial (Pgs1, Q8R4R7); Phosphatidylglycerophosphatase and protein-tyrosine phosphatase 1 (Ptpmt1, Q66GT5); Phosphatidylglycerophosphatase and protein-tyrosine phosphatase 1 (Ptpmt1, Q9D622); Glycerol-3-phosphate acyltransferase; Cardiolipin synthase

## Genes in the diagram
Gpam, Crls1

## Metabolites
Coenzyme A; Cytidine monophosphate; Cytidine triphosphate; Dihydroxyacetone phosphate; Eicosatrienoyl-CoA; Glycerol 3-phosphate; Hydrogen Ion; NAD; NADH; PG(16:0/16:0); Phosphate; Pyrophosphate; Tetradecanoyl-CoA ; Water

## Description
Cardiolipin (CL) is an important component of the inner mitochondrial membrane where it constitutes about 20% of the total lipid composition. It is essential for the optimal function of numerous enzymes that are involved in mitochondrial energy metabolism (Wikipedia). Cardiolipin biosynthesis occurs mainly in the mitochondria, but there also exists an alternative synthesis route for CDP-diacylglycerol that takes place in the endoplasmic reticulum. This second route may supplement this pathway. All membrane-localized enzymes are coloured dark green in the image. First, dihydroxyacetone phosphate (or glycerone phosphate) from glycolysis is used by the cytosolic enzyme glycerol-3-phosphate dehydrogenase [NAD(+)] to synthesize sn-glycerol 3-phosphate. Second, the mitochondrial outer membrane enzyme glycerol-3-phosphate acyltransferase esterifies an acyl-group to the sn-1 position of sn-glycerol 3-phosphate to form 1-acyl-sn-glycerol 3-phosphate (lysophosphatidic acid or LPA). Third, the enzyme 1-acyl-sn-glycerol-3-phosphate acyltransferase converts LPA into phosphatidic acid (PA or 1,2-diacyl-sn-glycerol 3-phosphate) by esterifying an acyl-group to the sn-2 position of the glycerol backbone. PA is then transferred to the inner mitochondrial membrane to continue cardiolipin synthesis. Fourth, magnesium-dependent phosphatidate cytidylyltransferase catalyzes the conversion of PA into CDP-diacylglycerol. Fifth, CDP-diacylglycerol--glycerol-3-phosphate 3-phosphatidyltransferase synthesizes phosphatidylglycerophosphate (PGP). Sixth, phosphatidylglycerophosphatase and protein-tyrosine phosphatase dephosphorylates PGP to form phosphatidylglycerol (PG). Last, cardiolipin synthase catalyzes the synthesis of cardiolipin by transferring a phosphatidyl group from a second CDP-diacylglycerol to PG. It requires a divalent metal cation cofactor.

## References
PMID 3027100, PMID 3755721, PMID 3015943, PMID 1721057, PMID 16682971, PMID 16141072